mannitol degradation II in an organism or community that the file does not name
Subsystem of 370_genome (pavan-kumar-s/community_modelling), a genome-scale metabolic model of an organism or community that the file does not name. It holds 3 reactions and 1 gene.

1. mannitol:NAD+ 1-oxidoreductase (rxn04933_c0), EC 1.1.1.255
   NAD + D-Mannitol <-> H+ + NADH + D-Mannose  (cytosol)
   Genes: NODE_1_599211_598669

2. mannitol:NAD+ 1-oxidoreductase (rxn15658_c0), EC 1.1.1.255
   NAD + D-Mannitol <-> H+ + NADH + ALPHA-D-MANNOSE  (cytosol)
   Genes: NODE_1_599211_598669

3. mannitol:NAD+ 1-oxidoreductase (rxn15659_c0), EC 1.1.1.255
   NAD + D-Mannitol <-> H+ + NADH + beta-D-Mannose  (cytosol)
   Genes: NODE_1_599211_598669